Pathway: Microbial metabolism in diverse environments - Shigella flexneri 2457T (serotype 2a) (part 2 of 2)
KEGG pathway sfx01120
Organism: Shigella flexneri 2457T (serotype 2a) (Prokaryotes > Bacteria > Enterobacteria > Shigella)
The steps and any description are KEGG's general ones. This genome's genes are matched to them by orthology.

## Further reactions
- L-Glutamyl-tRNA(Glu) <=> (S)-4-Amino-5-oxopentanoate. L-Glutamyl-tRNA(Glu) + NADPH + H+ <=> (S)-4-Amino-5-oxopentanoate + tRNA(Glu) + NADP+ (R04109, EC 1.2.1.70). Catalysed by glutamyl-tRNA reductase: hemA (S1297).
- (S)-4-Amino-5-oxopentanoate <=> 5-Aminolevulinate. 5-Aminolevulinate <=> (S)-4-Amino-5-oxopentanoate (R02272, EC 5.4.3.8). Catalysed by glutamate-1-semialdehyde 2,1-aminomutase: hemL (S0149).
- 5-Aminolevulinate <=> Porphobilinogen. 2 5-Aminolevulinate <=> Porphobilinogen + 2 H2O (R00036, EC 4.2.1.24). Catalysed by porphobilinogen synthase: hemB (S0270).
- Porphobilinogen <=> Hydroxymethylbilane. 4 Porphobilinogen + H2O <=> Hydroxymethylbilane + 4 Ammonia (R00084, EC 2.5.1.61). Catalysed by hydroxymethylbilane synthase: hemC (S3879).
- Hydroxymethylbilane <=> Uroporphyrinogen III. Hydroxymethylbilane <=> Uroporphyrinogen III + H2O (R03165, EC 4.2.1.75). Catalysed by uroporphyrinogen-III synthase: hemD (S3880).
- Uroporphyrinogen III <=> Precorrin 2. 2 S-Adenosyl-L-methionine + Uroporphyrinogen III <=> 2 S-Adenosyl-L-homocysteine + Precorrin 2 (R03194, EC 2.1.1.107). Catalysed by uroporphyrin-III C-methyltransferase / precorrin-2 dehydrogenase / sirohydrochlorin ferrochelatase: cysG (S4376); uroporphyrin-III C-methyltransferase: hemX (S3881).
- Precorrin 2 <=> Sirohydrochlorin. Precorrin 2 + NAD+ <=> Sirohydrochlorin + NADH + H+ (R03947, EC 1.3.1.76). Catalysed by uroporphyrin-III C-methyltransferase / precorrin-2 dehydrogenase / sirohydrochlorin ferrochelatase: cysG.
- Isocitrate <=> Glyoxylate. Isocitrate <=> Succinate + Glyoxylate (R00479, EC 4.1.3.1). Catalysed by isocitrate/methylisocitrate lyase: aceA (S3649).
- 3-Phospho-D-glycerate <=> 3-Phosphonooxypyruvate. 3-Phospho-D-glycerate + NAD+ <=> 3-Phosphonooxypyruvate + NADH + H+ (R01513, EC 1.1.1.95). Catalysed by D-3-phosphoglycerate dehydrogenase / 2-oxoglutarate reductase: serA (S3098).
- Glycerone phosphate <=> Methylglyoxal. Glycerone phosphate <=> Methylglyoxal + Orthophosphate (R01016, EC 4.2.3.3). Catalysed by methylglyoxal synthase: mgsA (S1031).
- D-Ribose 5-phosphate <=> 5-Phospho-alpha-D-ribose 1-diphosphate. ATP + D-Ribose 5-phosphate <=> AMP + 5-Phospho-alpha-D-ribose 1-diphosphate (R01049, EC 2.7.6.1). Catalysed by ribose-phosphate pyrophosphokinase: prsA (S1294).
- L-Lysine <=> N6-Hydroxy-L-lysine. L-Lysine + Oxygen + NADPH + H+ <=> N6-Hydroxy-L-lysine + NADP+ + H2O (R00448, EC 1.14.13.59). Catalysed by lysine N6-hydroxylase: iucD (S4053).
- N6-Hydroxy-L-lysine <=> N6-Acetyl-N6-hydroxy-L-lysine. Acetyl-CoA + N6-Hydroxy-L-lysine <=> CoA + N6-Acetyl-N6-hydroxy-L-lysine (R03168, EC 2.3.1.102). Catalysed by acetyl CoA:N6-hydroxylysine acetyl transferase: iucB (S4055).
- N6-Acetyl-N6-hydroxy-L-lysine <=> N2-Citryl-N6-acetyl-N6-hydroxy-L-lysine. Citrate + N6-Acetyl-N6-hydroxy-L-lysine + ATP <=> N2-Citryl-N6-acetyl-N6-hydroxy-L-lysine + AMP + Diphosphate (R10090, EC 6.3.2.38). Catalysed by N2-citryl-N6-acetyl-N6-hydroxylysine synthase: iucA (S4056).
- N2-Citryl-N6-acetyl-N6-hydroxy-L-lysine <=> Aerobactin. N2-Citryl-N6-acetyl-N6-hydroxy-L-lysine + N6-Acetyl-N6-hydroxy-L-lysine + ATP <=> Aerobactin + AMP + Diphosphate (R10091, EC 6.3.2.39). Catalysed by aerobactin synthase: iucC (S4054).
- L-Serine <=> O-Acetyl-L-serine. L-Serine + Acetyl-CoA <=> O-Acetyl-L-serine + CoA (R00586, EC 2.3.1.30). Catalysed by serine O-acetyltransferase: cysE (S4122).
- Hydrogen sulfide + O-Acetyl-L-serine <=> Acetate + L-Cysteine. O-Acetyl-L-serine + Hydrogen sulfide <=> L-Cysteine + Acetate (R00897, EC 2.5.1.47). Catalysed by cysteine synthase: cysK (S2615).
- L-Serine <=> 5,10-Methylenetetrahydromethanopterin. L-Serine + 5,6,7,8-Tetrahydromethanopterin <=> 5,10-Methylenetetrahydromethanopterin + Glycine + H2O (R09099, EC 2.1.2.1). Catalysed by glycine hydroxymethyltransferase: glyA.
- 2-Phospho-D-glycerate <=> 3-Phospho-D-glycerate (R01518, EC 5.4.2.11, 5.4.2.12). Catalysed by 2,3-bisphosphoglycerate-dependent phosphoglycerate mutase: gpmA (S0557); 2,3-bisphosphoglycerate-independent phosphoglycerate mutase: yibO (S4117); 2,3-bisphosphoglycerate-dependent phosphoglycerate mutase: gpmB (S4698).
- alpha-D-Glucose 6-phosphate <=> beta-D-Fructose 6-phosphate (R02740, EC 5.3.1.9). Catalysed by glucose-6-phosphate isomerase: pgi.
- 4-Hydroxybenzoate <=> Phenol. 4-Hydroxybenzoate <=> Phenol + CO2 (R01238, EC 4.1.1.61). Catalysed by vanillate/4-hydroxybenzoate decarboxylase subunit C: yclC (S2954); flavin prenyltransferase: ubiX (S2522), padI (S2955).
- Formate <=> CO2. Formate + NAD+ <=> H+ + CO2 + NADH (R00519, EC 1.17.1.9). Catalysed by formate dehydrogenase major subunit: fdoG (S3778); formate dehydrogenase iron-sulfur subunit: fdoH (S3779); formate dehydrogenase subunit gamma: fdoI (S3780).
- D-Gluconic acid <=> 6-Phospho-D-gluconate. ATP + D-Gluconic acid <=> ADP + 6-Phospho-D-gluconate (R01737, EC 2.7.1.12). Catalysed by gluconokinase: gntK (S4303).
- D-Gluconic acid <=> 2-Keto-D-gluconic acid. D-Gluconic acid + NADP+ <=> 2-Keto-D-gluconic acid + NADPH + H+ (R01739, EC 1.1.1.215). Catalysed by glyoxylate/hydroxypyruvate/2-ketogluconate reductase: yiaE.
- 2-Dehydro-3-deoxy-D-gluconate <=> (4S)-4,6-Dihydroxy-2,5-dioxohexanoate. 2-Dehydro-3-deoxy-D-gluconate + NAD+ <=> (4S)-4,6-Dihydroxy-2,5-dioxohexanoate + NADH + H+ (R01542, EC 1.1.1.127). Catalysed by 2-dehydro-3-deoxy-D-gluconate 5-dehydrogenase: kduD (S3050).
- L-Aspartate 4-semialdehyde <=> (2S,4S)-4-Hydroxy-2,3,4,5-tetrahydrodipicolinate. L-Aspartate 4-semialdehyde + Pyruvate <=> (2S,4S)-4-Hydroxy-2,3,4,5-tetrahydrodipicolinate + H2O (R10147, EC 4.3.3.7). Catalysed by 4-hydroxy-tetrahydrodipicolinate synthase: dapA (S2671).
- 2-Oxohept-3-enedioate <=> 2,4-Dihydroxyhept-2-enedioate. 2-Oxohept-3-enedioate + H2O <=> 2,4-Dihydroxyhept-2-enedioate (R04132, EC 4.2.1.-). Catalysed by 2-oxo-hept-3-ene-1,7-dioate hydratase: hpaH (S4650).
- 3-Hydroxypimeloyl-CoA <=> 3-Oxopimeloyl-CoA. 3-Hydroxypimeloyl-CoA + NAD+ <=> 3-Oxopimeloyl-CoA + NADH + H+ (R05305, EC 1.1.1.35). Catalysed by 3-hydroxyacyl-CoA dehydrogenase / enoyl-CoA hydratase / 3-hydroxybutyryl-CoA epimerase: S2554; 3-hydroxyacyl-CoA dehydrogenase / enoyl-CoA hydratase / 3-hydroxybutyryl-CoA epimerase / enoyl-CoA isomerase: fadB.
- 3-Oxopimeloyl-CoA <=> Glutaryl-CoA. 3-Oxopimeloyl-CoA + CoA <=> Glutaryl-CoA + Acetyl-CoA (R05586, EC 2.3.1.16). Catalysed by acetyl-CoA acyltransferase: S2555, fadA.
- Xanthine <=> Urate. Xanthine + NAD+ + H2O <=> Urate + NADH + H+ (R02103, EC 1.17.1.4). Catalysed by xanthine dehydrogenase molybdenum-binding subunit: S3068; xanthine dehydrogenase FAD-binding subunit: ygeT (S3069); xanthine dehydrogenase iron-sulfur-binding subunit: S3070.
- 5-Hydroxyisourate <=> 5-Hydroxy-2-oxo-4-ureido-2,5-dihydro-1H-imidazole-5-carboxylate. 5-Hydroxyisourate + H2O <=> 5-Hydroxy-2-oxo-4-ureido-2,5-dihydro-1H-imidazole-5-carboxylate (R06601, EC 3.5.2.17). Catalysed by 5-hydroxyisourate hydrolase: S2114.
- Ammonia <=> L-Glutamine. ATP + L-Glutamate + Ammonia <=> ADP + Orthophosphate + L-Glutamine (R00253, EC 6.3.1.2). Catalysed by glutamine synthetase: glnA (S3806).
- Allantoate <=> (S)-Ureidoglycine. Allantoate + H2O <=> (S)-Ureidoglycine + Ammonia + CO2 (R02423, EC 3.5.3.9). Catalysed by allantoate deiminase: ylbB (S0458).
- (S)-Ureidoglycine <=> (S)-Ureidoglycolate. (S)-Ureidoglycine + H2O <=> (S)-Ureidoglycolate + Ammonia (R05554, EC 3.5.3.26). Catalysed by (S)-ureidoglycine aminohydrolase: ylbA (S0457).
- Dimethyl sulfide <=> Dimethyl sulfoxide. Dimethyl sulfide + Menaquinone + H2O <=> Dimethyl sulfoxide + Menaquinol (R09501, EC 1.8.5.3). Catalysed by anaerobic dimethyl sulfoxide reductase subunit A: dmsA (S0894); anaerobic dimethyl sulfoxide reductase subunit B: dmsB (S0895); anaerobic dimethyl sulfoxide reductase subunit C: dmsC (S0896).
- 3'-Phosphoadenylyl sulfate <=> Adenylyl sulfate. 3'-Phosphoadenylyl sulfate + H2O <=> Adenylyl sulfate + Orthophosphate (R00508, EC 3.1.3.7). Catalysed by 3'(2'), 5'-bisphosphate nucleotidase: cysQ (S4537).
- O-Succinyl-L-homoserine + Hydrogen sulfide <=> L-Homocysteine + Succinate (R01288, EC 2.5.1.48). Catalysed by cystathionine gamma-synthase: metB (S3730).
- Thiosulfate <=> Sulfite. Thiosulfate + Cyanide ion <=> Sulfite + Thiocyanate (R01931, EC 2.8.1.1). Catalysed by thiosulfate sulfurtransferase: glpE (S4317); thiosulfate sulfurtransferase: pspE (S1395).
- Thiosulfate <=> Hydrogen sulfide. Thiosulfate + Menaquinol <=> Sulfite + Hydrogen sulfide + Menaquinone (R10149, EC 1.8.5.5). Catalysed by thiosulfate reductase cytochrome b subunit: ydhU (S1830).
- Carbamoyl phosphate <=> Ammonia + CO2. ATP + Ammonia + HCO3- <=> ADP + Carbamoyl phosphate + H2O (R00150, EC 2.7.2.2). Catalysed by carbamate kinase: arcC (S0460).
- D-Glucose 1-phosphate <=> UDP-glucose. UTP + D-Glucose 1-phosphate <=> Diphosphate + UDP-glucose (R00289, EC 2.7.7.9). Catalysed by UTP--glucose-1-phosphate uridylyltransferase: galU (S1322), galF (S2228).
- O-Phospho-L-serine <=> L-Serine. O-Phospho-L-serine + H2O <=> L-Serine + Orthophosphate (R00582, EC 3.1.3.3). Catalysed by phosphoserine phosphatase: serB (S4691).
- (R)-Lactate <=> Pyruvate. (R)-Lactate + NAD+ <=> Pyruvate + NADH + H+ (R00704, EC 1.1.1.28). Catalysed by D-lactate dehydrogenase (quinone): dld (S2347); D-lactate dehydrogenase: ldhA (S1459).
- Ethanol <=> Acetaldehyde. Ethanol + NADP+ <=> Acetaldehyde + NADPH + H+ (R00746, EC 1.1.1.2). Catalysed by alcohol/geraniol dehydrogenase (NADP+): yjgB (S4486).
- Ethanol <=> Acetaldehyde. Ethanol + NAD+ <=> Acetaldehyde + NADH + H+ (R00754, EC 1.1.1.1). Catalysed by acetaldehyde dehydrogenase / alcohol dehydrogenase: adhE; alcohol dehydrogenase, propanol-preferring: adhP (S1880); alcohol dehydrogenase: yiaY (S4141).
- D-Fructose 1-phosphate <=> Glycerone phosphate. D-Fructose 1-phosphate <=> Glycerone phosphate + D-Glyceraldehyde (R02568, EC 4.1.2.13). Catalysed by fructose-bisphosphate aldolase, class II: fba; fructose-bisphosphate aldolase, class I: S2285.
- D-Glucose 1-phosphate <=> alpha-D-Glucose. D-Glucose 1-phosphate + H2O <=> alpha-D-Glucose + Orthophosphate (R00947, EC 3.1.3.10). Catalysed by glucose-1-phosphatase: agp (S1075); glucose-1-phosphatase: yihX (S3789).
- alpha-D-Glucose <=> beta-D-Glucose (R01602, EC 5.1.3.3). Catalysed by aldose 1-epimerase: galM (S0556).
- beta-D-Glucose <=> beta-D-Glucose 6-phosphate. ATP + beta-D-Glucose <=> ADP + beta-D-Glucose 6-phosphate (R01600, EC 2.7.1.2). Catalysed by glucokinase: glk (S2593).
- alpha-D-Glucose <=> alpha-D-Glucose 6-phosphate. ATP + alpha-D-Glucose <=> ADP + alpha-D-Glucose 6-phosphate (R01786, EC 2.7.1.2). Catalysed by glucokinase: glk.
- D-Glucose 1-phosphate <=> alpha-D-Glucose 6-phosphate (R00959, EC 5.4.2.2). Catalysed by phosphoglucomutase: pgm (S0616).
- Butanal <=> Butanoyl-CoA. Butanal + CoA + NAD+ <=> Butanoyl-CoA + NADH + H+ (R01172, EC 1.2.1.10). Catalysed by acetaldehyde dehydrogenase / alcohol dehydrogenase: adhE.
- Benzoyl phosphate <=> Benzoate. Benzoyl phosphate + H2O <=> Benzoate + Orthophosphate (R01421, EC 3.6.1.7). Catalysed by acylphosphatase: S1036.
- D-Glucuronate <=> D-Fructuronate (R01482, EC 5.3.1.12). Catalysed by glucuronate isomerase: uxaC.
- Pyridoxamine <=> Pyridoxal. Pyridoxamine + H2O + Oxygen <=> Pyridoxal + Ammonia + Hydrogen peroxide (R01710, EC 1.4.3.5). Catalysed by pyridoxamine 5'-phosphate oxidase: pdxH (S1795).
- Pyridoxine <=> Pyridoxal. Pyridoxine + Oxygen <=> Pyridoxal + Hydrogen peroxide (R01711, EC 1.4.3.5). Catalysed by pyridoxamine 5'-phosphate oxidase: pdxH.
- L-Homoserine <=> O-Phospho-L-homoserine. ATP + L-Homoserine <=> ADP + O-Phospho-L-homoserine (R01771, EC 2.7.1.39). Catalysed by homoserine kinase: thrB (S0003).
- O-Phospho-L-homoserine <=> L-Threonine. O-Phospho-L-homoserine + H2O <=> L-Threonine + Orthophosphate (R01466, EC 4.2.3.1). Catalysed by threonine synthase: thrC (S0004).
- L-Threonine <=> Glycine. L-Threonine <=> Glycine + Acetaldehyde (R00751, EC 4.1.2.48). Catalysed by threonine aldolase: ybjU (S0866).
- L-Homoserine <=> L-Aspartate 4-semialdehyde. L-Homoserine + NAD+ <=> L-Aspartate 4-semialdehyde + NADH + H+ (R01773, EC 1.1.1.3). Catalysed by bifunctional aspartokinase / homoserine dehydrogenase 1: thrA; bifunctional aspartokinase / homoserine dehydrogenase 2: metL.
- L-Homoserine <=> L-Aspartate 4-semialdehyde. L-Homoserine + NADP+ <=> L-Aspartate 4-semialdehyde + NADPH + H+ (R01775, EC 1.1.1.3). Catalysed by bifunctional aspartokinase / homoserine dehydrogenase 1: thrA; bifunctional aspartokinase / homoserine dehydrogenase 2: metL.
- L-Homoserine <=> O-Succinyl-L-homoserine. Succinyl-CoA + L-Homoserine <=> CoA + O-Succinyl-L-homoserine (R01777, EC 2.3.1.46). Catalysed by homoserine O-succinyltransferase/O-acetyltransferase: metA (S3651).
- Pectin <=> Pectate. Pectin + n H2O <=> n Methanol + Pectate (R02362, EC 3.1.1.11). Catalysed by pectinesterase: ybhC (S0940).
- L-Rhamnose <=> L-Rhamnulose (R02437, EC 5.3.1.14). Catalysed by L-rhamnose isomerase: rhaA (S3768).
- L-Rhamnulose <=> L-Rhamnulose 1-phosphate. ATP + L-Rhamnulose <=> ADP + L-Rhamnulose 1-phosphate (R03014, EC 2.7.1.5). Catalysed by rhamnulokinase: rhaB (S3767).
- L-Rhamnulose 1-phosphate <=> (S)-Lactaldehyde + Glycerone phosphate. L-Rhamnulose 1-phosphate <=> Glycerone phosphate + (S)-Lactaldehyde (R02263, EC 4.1.2.19). Catalysed by rhamnulose-1-phosphate aldolase: rhaD (S3769).
- (S)-Lactaldehyde <=> (S)-Lactate. (S)-Lactaldehyde + NAD+ + H2O <=> (S)-Lactate + NADH + H+ (R01446, EC 1.2.1.22). Catalysed by lactaldehyde dehydrogenase / glycolaldehyde dehydrogenase: aldA.
- 2-Dehydro-3-deoxy-L-rhamnonate <=> (S)-Lactaldehyde. 2-Dehydro-3-deoxy-L-rhamnonate <=> (S)-Lactaldehyde + Pyruvate (R02261, EC 4.1.2.53). Catalysed by 2-dehydro-3-deoxy-L-rhamnonate aldolase: S2460.
- D-Mannonate <=> D-Fructuronate. D-Mannonate + NAD+ <=> D-Fructuronate + NADH + H+ (R02454, EC 1.1.1.57). Catalysed by fructuronate reductase: ydfI (S1678), uxuB (S4453).
- Trimethylamine N-oxide <=> Trimethylamine. Trimethylamine + 2 Ferricytochrome c + H2O <=> Trimethylamine N-oxide + 2 Ferrocytochrome c + 2 H+ (R02560, EC 1.7.2.3). Catalysed by trimethylamine-N-oxide reductase (cytochrome c): bisZ (S2003).
- 4-Hydroxyphenylacetate <=> 3,4-Dihydroxyphenylacetate. 4-Hydroxyphenylacetate + Oxygen + NADH + H+ <=> 3,4-Dihydroxyphenylacetate + NAD+ + H2O (R02698, EC 1.14.14.9). Catalysed by flavin reductase (NADH): hpaC (S4643).
- N-Succinyl-LL-2,6-diaminoheptanedioate <=> LL-2,6-Diaminoheptanedioate. N-Succinyl-LL-2,6-diaminoheptanedioate + H2O <=> Succinate + LL-2,6-Diaminoheptanedioate (R02734, EC 3.5.1.18). Catalysed by succinyl-diaminopimelate desuccinylase: dapE (S2665).
- LL-2,6-Diaminoheptanedioate <=> meso-2,6-Diaminoheptanedioate (R02735, EC 5.1.1.7). Catalysed by diaminopimelate epimerase: dapF (S3869).
- meso-2,6-Diaminoheptanedioate <=> L-Lysine. meso-2,6-Diaminoheptanedioate <=> L-Lysine + CO2 (R00451, EC 4.1.1.20). Catalysed by diaminopimelate decarboxylase: lysA (S3046).
- L-Fucose <=> L-Fuculose (R03163, EC 5.3.1.25, 5.3.1.3). Catalysed by L-fucose/D-arabinose isomerase: fucI (S3011).
- L-Fuculose 1-phosphate <=> (S)-Lactaldehyde + Glycerone phosphate. L-Fuculose 1-phosphate <=> Glycerone phosphate + (S)-Lactaldehyde (R02262, EC 4.1.2.17). Catalysed by L-fuculose-phosphate aldolase: fucA (S3009).
- D-Fructose <=> D-Fructose 1-phosphate. Protein N(pi)-phospho-L-histidine + D-Fructose <=> Protein histidine + D-Fructose 1-phosphate (R03232, EC 2.7.1.202). Catalysed by fructose PTS system EIIBC or EIIC component: fruA (S2381).
- Geraniol <=> Geranial. Geraniol + NADP+ <=> Geranial + NADPH + H+ (R03581, EC 1.1.1.183). Catalysed by alcohol/geraniol dehydrogenase (NADP+): yjgB.
- 7-Methyl-3-oxo-6-octenoyl-CoA <=> 5-Methylhex-4-enoyl-CoA + Acetyl-CoA. 7-Methyl-3-oxo-6-octenoyl-CoA + CoA <=> 5-Methylhex-4-enoyl-CoA + Acetyl-CoA (R08091, EC 2.3.1.16). Catalysed by acetyl-CoA acyltransferase: S2555, fadA.
- (2E)-5-Methylhexa-2,4-dienoyl-CoA <=> 3-Hydroxy-5-methylhex-4-enoyl-CoA. (2E)-5-Methylhexa-2,4-dienoyl-CoA + H2O <=> 3-Hydroxy-5-methylhex-4-enoyl-CoA (R08093, EC 4.2.1.17). Catalysed by 3-hydroxyacyl-CoA dehydrogenase / enoyl-CoA hydratase / 3-hydroxybutyryl-CoA epimerase: S2554; 3-hydroxyacyl-CoA dehydrogenase / enoyl-CoA hydratase / 3-hydroxybutyryl-CoA epimerase / enoyl-CoA isomerase: fadB.
- 3-Hydroxy-5-methylhex-4-enoyl-CoA <=> 5-Methyl-3-oxo-4-hexenoyl-CoA. 3-Hydroxy-5-methylhex-4-enoyl-CoA + NAD+ <=> 5-Methyl-3-oxo-4-hexenoyl-CoA + NADH + H+ (R08094, EC 1.1.1.35). Catalysed by 3-hydroxyacyl-CoA dehydrogenase / enoyl-CoA hydratase / 3-hydroxybutyryl-CoA epimerase: S2554; 3-hydroxyacyl-CoA dehydrogenase / enoyl-CoA hydratase / 3-hydroxybutyryl-CoA epimerase / enoyl-CoA isomerase: fadB.
- 5-Methyl-3-oxo-4-hexenoyl-CoA <=> 3-Methylcrotonyl-CoA. 5-Methyl-3-oxo-4-hexenoyl-CoA + CoA <=> 3-Methylcrotonyl-CoA + Acetyl-CoA (R08095, EC 2.3.1.16). Catalysed by acetyl-CoA acyltransferase: S2555, fadA.
- O-Phospho-L-serine <=> 3-Phosphonooxypyruvate. O-Phospho-L-serine + 2-Oxoglutarate <=> 3-Phosphonooxypyruvate + L-Glutamate (R04173, EC 2.6.1.52). Catalysed by phosphoserine aminotransferase: serC (S0966).
- 2,3,4,5-Tetrahydrodipicolinate <=> (2S,4S)-4-Hydroxy-2,3,4,5-tetrahydrodipicolinate. 2,3,4,5-Tetrahydrodipicolinate + NAD+ + H2O <=> (2S,4S)-4-Hydroxy-2,3,4,5-tetrahydrodipicolinate + NADH + H+ (R04198, EC 1.17.1.8). Catalysed by 4-hydroxy-tetrahydrodipicolinate reductase: dapB (S0030).
- 2,3,4,5-Tetrahydrodipicolinate <=> (2S,4S)-4-Hydroxy-2,3,4,5-tetrahydrodipicolinate. 2,3,4,5-Tetrahydrodipicolinate + NADP+ + H2O <=> (2S,4S)-4-Hydroxy-2,3,4,5-tetrahydrodipicolinate + NADPH + H+ (R04199, EC 1.17.1.8). Catalysed by 4-hydroxy-tetrahydrodipicolinate reductase: dapB.
- Protoanemonin <=> cis-Acetylacrylate. Protoanemonin + H2O <=> cis-Acetylacrylate (R05510, EC 3.1.1.45). Catalysed by carboxymethylenebutenolidase: S3247.
- 2,3,4,5-Tetrahydrodipicolinate <=> N-Succinyl-2-L-amino-6-oxoheptanedioate. Succinyl-CoA + 2,3,4,5-Tetrahydrodipicolinate + H2O <=> CoA + N-Succinyl-2-L-amino-6-oxoheptanedioate (R04365, EC 2.3.1.117). Catalysed by 2,3,4,5-tetrahydropyridine-2,6-dicarboxylate N-succinyltransferase: dapD (S0159).
- N-Succinyl-LL-2,6-diaminoheptanedioate <=> N-Succinyl-2-L-amino-6-oxoheptanedioate. N-Succinyl-LL-2,6-diaminoheptanedioate + 2-Oxoglutarate <=> N-Succinyl-2-L-amino-6-oxoheptanedioate + L-Glutamate (R04475, EC 2.6.1.17). Catalysed by acetylornithine/N-succinyldiaminopimelate aminotransferase: argD (S4385).
- cis-4-Carboxymethylenebut-2-en-4-olide <=> 2-Maleylacetate. cis-4-Carboxymethylenebut-2-en-4-olide + H2O <=> 2-Maleylacetate (R03893, EC 3.1.1.45). Catalysed by carboxymethylenebutenolidase: S3247.
- trans-3-Chloro-2-propene-1-ol <=> trans-3-Chloroallyl aldehyde. trans-3-Chloro-2-propene-1-ol + NAD+ <=> trans-3-Chloroallyl aldehyde + NADH + H+ (R05233, EC 1.1.1.1). Catalysed by acetaldehyde dehydrogenase / alcohol dehydrogenase: adhE; alcohol dehydrogenase, propanol-preferring: adhP; alcohol dehydrogenase: yiaY.
- cis-3-Chloro-2-propene-1-ol <=> cis-3-Chloroallyl aldehyde. cis-3-Chloro-2-propene-1-ol + NAD+ <=> cis-3-Chloroallyl aldehyde + NADH + H+ (R05234, EC 1.1.1.1). Catalysed by acetaldehyde dehydrogenase / alcohol dehydrogenase: adhE; alcohol dehydrogenase, propanol-preferring: adhP; alcohol dehydrogenase: yiaY.
- Benzoylacetyl-CoA <=> Benzoyl-CoA. Benzoylacetyl-CoA + CoA <=> Benzoyl-CoA + Acetyl-CoA (R05506, EC 2.3.1.16). Catalysed by acetyl-CoA acyltransferase: S2555, fadA.
- Phenylpropanoate <=> cis-3-(Carboxy-ethyl)-3,5-cyclo-hexadiene-1,2-diol. Phenylpropanoate + Oxygen + NADH + H+ <=> cis-3-(Carboxy-ethyl)-3,5-cyclo-hexadiene-1,2-diol + NAD+ (R06782, EC 1.14.12.19). Catalysed by 3-phenylpropionate/trans-cinnamate dioxygenase subunit alpha: hcaA1; 3-phenylpropionate/trans-cinnamate dioxygenase subunit beta: hcaA2; 3-phenylpropionate/trans-cinnamate dioxygenase ferredoxin component: hcaC.
- cis-3-(Carboxy-ethyl)-3,5-cyclo-hexadiene-1,2-diol <=> 3-(2,3-Dihydroxyphenyl)propanoate. cis-3-(Carboxy-ethyl)-3,5-cyclo-hexadiene-1,2-diol + NAD+ <=> 3-(2,3-Dihydroxyphenyl)propanoate + NADH + H+ (R06784, EC 1.3.1.87). Catalysed by 2,3-dihydroxy-2,3-dihydrophenylpropionate dehydrogenase: hcaB.
- cis-2-Chloro-4-carboxymethylenebut-2-en-1,4-olide <=> 2-Chloromaleylacetate. cis-2-Chloro-4-carboxymethylenebut-2-en-1,4-olide + H2O <=> 2-Chloromaleylacetate (R05511, EC 3.1.1.45). Catalysed by carboxymethylenebutenolidase: S3247.
- trans-4-Carboxymethylenebut-2-en-4-olide <=> 2-Maleylacetate. trans-4-Carboxymethylenebut-2-en-4-olide + H2O <=> 2-Maleylacetate (R06838, EC 3.1.1.45). Catalysed by carboxymethylenebutenolidase: S3247.
- D-Mannonate <=> 2-Dehydro-3-deoxy-D-gluconate. D-Mannonate <=> 2-Dehydro-3-deoxy-D-gluconate + H2O (R05606, EC 4.2.1.8). Catalysed by mannonate dehydratase: uxuA (S4454); mannonate dehydratase: rspA (S1718), S3707.
- 2,5-Dichloro-carboxymethylenebut-2-en-4-olide <=> 2,5-Dichloro-4-oxohex-2-enedioate. 2,5-Dichloro-carboxymethylenebut-2-en-4-olide + H2O <=> 2,5-Dichloro-4-oxohex-2-enedioate (R06835, EC 3.1.1.45). Catalysed by carboxymethylenebutenolidase: S3247.
- 1-Hydroxymethylnaphthalene <=> 1-Naphthaldehyde. 1-Hydroxymethylnaphthalene + NAD+ <=> 1-Naphthaldehyde + NADH + H+ (R06917, EC 1.1.1.1). Catalysed by acetaldehyde dehydrogenase / alcohol dehydrogenase: adhE; alcohol dehydrogenase, propanol-preferring: adhP; alcohol dehydrogenase: yiaY.
- (2-Naphthyl)methanol <=> 2-Naphthaldehyde. (2-Naphthyl)methanol + NAD+ <=> 2-Naphthaldehyde + NADH + H+ (R06927, EC 1.1.1.1). Catalysed by acetaldehyde dehydrogenase / alcohol dehydrogenase: adhE; alcohol dehydrogenase, propanol-preferring: adhP; alcohol dehydrogenase: yiaY.
- Trinitrotoluene <=> 4-Hydroxylamino-2,6-dinitrotoluene. Trinitrotoluene + 2 NADPH + 2 H+ <=> 4-Hydroxylamino-2,6-dinitrotoluene + 2 NADP+ + H2O (R08014, EC 1.-.-.-). Catalysed by nitroreductase: mdaA (S0847); nitroreductase / dihydropteridine reductase: nfnB (S0493); N-ethylmaleimide reductase: nemA (S1809).
- 2,4-Diamino-6-nitrotoluene <=> 2,4-Diamino-6-hydroxylaminotoluene (R08034, EC 1.12.99.6). Catalysed by hydrogenase large subunit: hyaB (S1041), hybC (S3242); hydrogenase small subunit: hyaA (S1040), S3245.
- Trinitrotoluene <=> 4-Hydroxylamino-2,6-dinitrotoluene. Trinitrotoluene + 2 NADH + 2 H+ <=> 4-Hydroxylamino-2,6-dinitrotoluene + 2 NAD+ + H2O (R08017, EC 1.-.-.-). Catalysed by nitroreductase: mdaA; nitroreductase / dihydropteridine reductase: nfnB; N-ethylmaleimide reductase: nemA.
- Trinitrotoluene <=> 2-Hydroxylamino-4,6-dinitrotoluene. Trinitrotoluene + 2 NADH + 2 H+ <=> 2-Hydroxylamino-4,6-dinitrotoluene + 2 NAD+ + H2O (R08042, EC 1.-.-.-). Catalysed by nitroreductase: mdaA; nitroreductase / dihydropteridine reductase: nfnB; N-ethylmaleimide reductase: nemA.
- Nerol <=> cis-Citral. Nerol + NADP+ <=> cis-Citral + NADPH + H+ (R08083, EC 1.1.1.183). Catalysed by alcohol/geraniol dehydrogenase (NADP+): yjgB.
- 5-Fluoromuconolactone <=> 2-Maleylacetate. 5-Fluoromuconolactone + H2O <=> 2-Maleylacetate + Hydrofluoric acid (R08120, EC 3.1.1.45). Catalysed by carboxymethylenebutenolidase: S3247.
- 4-Fluoromuconolactone <=> 2-Maleylacetate. 4-Fluoromuconolactone + H2O <=> 2-Maleylacetate + Hydrofluoric acid (R08121, EC 3.1.1.45). Catalysed by carboxymethylenebutenolidase: S3247.
- 2,3,5-Trichlorodienelactone <=> 2,3,5-Trichloromaleylacetate. 2,3,5-Trichlorodienelactone + H2O <=> 2,3,5-Trichloromaleylacetate (R09136, EC 3.1.1.45). Catalysed by carboxymethylenebutenolidase: S3247.
- 3-Chloro-2-methyldienelactone <=> 3-Chloro-2-methylmaleylacetate. 3-Chloro-2-methyldienelactone + H2O <=> 3-Chloro-2-methylmaleylacetate (R09220, EC 3.1.1.45). Catalysed by carboxymethylenebutenolidase: S3247.
- 2-Chloro-5-methyl-cis-dienelactone <=> 2-Chloro-5-methylmaleylacetate. 2-Chloro-5-methyl-cis-dienelactone + H2O <=> 2-Chloro-5-methylmaleylacetate (R09222, EC 3.1.1.45). Catalysed by carboxymethylenebutenolidase: S3247.
- (R)-Lactate <=> Methylglyoxal. (R)-Lactate <=> Methylglyoxal + H2O (R09796, EC 4.2.1.130). Catalysed by D-lactate dehydratase / protein deglycase: yedU (S2111).
- Methanesulfonic acid <=> Sulfite. Methanesulfonic acid + Reduced FMN + Oxygen <=> FMN + Sulfite + H2O + Formaldehyde (R10206, EC 1.14.14.34, 1.14.14.5). Catalysed by FMN reductase: ycbP (S1001); alkanesulfonate monooxygenase: ycbN (S0999).
- 3,24-Dioxocholest-4-en-26-oyl-CoA <=> 3-Oxochol-4-en-24-oyl-CoA. 3,24-Dioxocholest-4-en-26-oyl-CoA + CoA <=> 3-Oxochol-4-en-24-oyl-CoA + Propanoyl-CoA (R13467, EC 2.3.1.16). Catalysed by acetyl-CoA acyltransferase: S2555, fadA.
- 3,22-Dioxochol-4-en-24-oyl-CoA <=> 3-Oxopregnene-20-carboxyl-CoA. 3,22-Dioxochol-4-en-24-oyl-CoA + CoA <=> 3-Oxopregnene-20-carboxyl-CoA + Acetyl-CoA (R13471, EC 2.3.1.16). Catalysed by acetyl-CoA acyltransferase: S2555, fadA.
- 3-[(3aS,4S,5R,7aS)-5-Hydroxy-7a-methyl-1-oxooctahydro-1H-inden-4-yl]-3-oxopropanoyl-CoA <=> (3aS,4S,5R,7aS)-5-Hydroxy-7a-methyl-1-oxooctahydro-1H-indene-4-carboxyl-CoA + Acetyl-CoA. 3-[(3aS,4S,5R,7aS)-5-Hydroxy-7a-methyl-1-oxooctahydro-1H-inden-4-yl]-3-oxopropanoyl-CoA + CoA <=> (3aS,4S,5R,7aS)-5-Hydroxy-7a-methyl-1-oxooctahydro-1H-indene-4-carboxyl-CoA + Acetyl-CoA (R13479, EC 2.3.1.16). Catalysed by acetyl-CoA acyltransferase: S2555, fadA.
- 9-Carboxy-6-methyl-3,7-dioxononanoyl-CoA <=> 7-Carboxy-4-methyl-5-oxoheptanoyl-CoA. 9-Carboxy-6-methyl-3,7-dioxononanoyl-CoA + CoA <=> 7-Carboxy-4-methyl-5-oxoheptanoyl-CoA + Acetyl-CoA (R13483, EC 2.3.1.16). Catalysed by acetyl-CoA acyltransferase: S2555, fadA.

## Other genes on the map
- kduI (S3051): putative pectin degrading enzyme 5-keto 4-deoxyuronate isomerase [K01815; EC 5.3.1.17]
- fucU (S3013): protein of fucose operon [K02431; EC 5.1.3.29]
- torC (S1066): trimethylamine N-oxide reductase, cytochrome c-type subunit [K03532]
- fdx (S2744): [2FE-2S] ferredoxin, electron carrer protein [K04755]
- yecK (S2004): putative cytochrome C-type protein [K07821]

## Modules complete in this genome
- Pentose phosphate pathway (Pentose phosphate cycle) (M00004)
- Pentose phosphate pathway, oxidative phase, glucose-6P => ribulose-5P (M00006)
- Pentose phosphate pathway, non-oxidative phase, fructose-6P => ribose-5P (M00007)
- Entner-Doudoroff pathway, glucose-6P => glyceraldehyde-3P + pyruvate (M00008)
- Assimilatory sulfate reduction, sulfate => H2S (M00176)
- Homoprotocatechuate degradation, homoprotocatechuate => 2-oxohept-3-enedioate (M00533)
- Ascorbate degradation, ascorbate => D-xylulose-5P (M00550)
- Dissimilatory nitrate reduction, nitrate => ammonia (M00530)
- Galacturonate degradation, bacteria, galacturonate => pyruvate + glyceraldehyde-3P (M00631)
- Phosphate acetyltransferase-acetate kinase pathway, acetyl-CoA => acetate (M00579)
- CAM (Crassulacean acid metabolism), dark (M00168)
